Cysteine Metabolism in an organism or community that the file does not name
Subsystem of EColiCore2 (ECC2) (SystemsBioinformatics/ecmtool), a genome-scale metabolic model of an organism or community that the file does not name. It holds 6 reactions.
The model file names no subsystems; reactions are grouped by the subsystem or pathway that their identifiers have in BiGG, VMH, KEGG or MetaCyc, so a group may be only a fragment of its pathway.

reaction | equation | compartment | EC | gene rule | PMID
Sulfate adenyltransferase | ATP + GTP + H2O + Sulfate → Adenosine5#-phosphosulfate + GDP + Phosphate + Diphosphate | cytosol | 2.7.7.4 | - | -
Adenylyl-sulfate kinase | Adenosine5#-phosphosulfate + ATP → ADP + H+ + 3#-Phosphoadenylylsulfate | cytosol | 2.7.1.25 | - | -
Phosphoadenylyl-sulfate reductase (glutaredoxin) | glutaredoxin(reduced) + 3#-Phosphoadenylylsulfate → glutaredoxin(oxidized) + 2 H+ + Adenosine3#,5#-bisphosphate + Sulfite | cytosol | 1.8.4.8 | - | -
3',5'-bisphosphate nucleotidase | H2O + Adenosine3#,5#-bisphosphate → AMP + Phosphate | cytosol | 3.1.3.7, 3.1.3.97 | - | -
Serine O-acetyltransferase | Acetyl-CoA + L-Serine ⇌ O-Acetyl-L-serine + CoenzymeA | cytosol | 2.3.1.30 | - | -
Cysteine synthase | O-Acetyl-L-serine + Hydrogensulfide → Acetate + L-Cysteine + H+ | cytosol | 2.5.1.47, 2.5.1.65 | - | -